One subsystem of AGORA2 Acinetobacter baumannii AB TG2030, a genome-scale metabolic model of Acinetobacter baumannii AB TG2030, version 2.01: 8 reactions and 10 genes.

1. Adenosine phosphosulfate reductase (Menaquinol), EC 1.8.4.8
   Menaquinol 8 + Phosphoadenosine phosphosulfate -> 2 H+ + Menaquinone 8 + adenosine 3,5-bismonophosphate(4-) + Sulfite  (cytosol)
   Genes: 1221279.3.1942_12.peg

2. AMP,sulfite:(FAD) oxidoreductase, EC 1.8.99.2
   AMP + FAD + 2 H+ + Sulfite <-> 5-adenylyl sulfate(2-) + FADH2  (cytosol)
   Genes: B776_RS0104580 and B776_RS0104585

3. sulfite reductase (NADPH2), EC 1.8.1.2
   5 H+ + 3 NADPH + Sulfite -> 3 H2O + Hydrogen sulfide + 3 NADP+  (cytosol)
   Genes: 1221279.3.279_14.peg

4. Sulfate adenyltransferase, EC 2.7.7.4
   ATP + GTP + H2O + sulfate -> 5-adenylyl sulfate(2-) + GDP + phosphate + Diphosphate  (cytosol)
   Genes: B776_RS0114700 and B776_RS0114695

5. Taurine dioxygenase, EC 1.14.11.17
   2-Oxoglutarate + O2 + Taurine -> Aminoacetaldehyde + CO2 + H+ + Sulfite + Succinate  (cytosol)
   Genes: B776_RS0105280

6. FMN-dependent monooxygenase taurine
   Reduced FMN + O2 + Taurine -> Aminoacetaldehyde + FMN + H2O + H+ + Sulfite  (cytosol)
   Genes: B776_RS0111615

7. AMP,sulfite:thioredoxin-disulfide oxidoreductase(adenosine-5-phosphosulfate-forming), EC 1.8.4.10
   H2O + Phosphoadenosine phosphosulfate + Reduced thioredoxin -> AMP + 2 H+ + phosphate + Sulfite + Oxidized thioredoxin  (cytosol)
   Genes: B776_RS0110225 and B776_RS0110225

8. Thioredoxin reductase (EC 1.8.1.9)
   H+ + NADPH + Oxidized thioredoxin <-> NADP+ + Reduced thioredoxin  (cytosol)
   Genes: B776_RS0114110

Genes: B776_RS0104580, B776_RS0104585, 1221279.3.1942_12.peg, B776_RS0110225, B776_RS0114700, B776_RS0114695, 1221279.3.279_14.peg, B776_RS0105280, B776_RS0111615, B776_RS0114110

Subsystem: Sulfur metabolism